Pathway: Biosynthesis of nucleotide sugars - Streptomyces broussonetiae
KEGG pathway sbro01250
Organism: Streptomyces broussonetiae (Prokaryotes > Bacteria > Actinomycetota > Streptomyces)
The steps and any description are KEGG's general ones. This genome's genes are matched to them by orthology.
Only part of this genome's gene assignments is listed here.
Class: Pathway map

[UDP-MurNAc biosynthesis, Fru-6P => UDP-MurNAc (module M00995, complete in this genome)]
(1) D-Fructose 6-phosphate => D-Glucosamine 6-phosphate. L-Glutamine + D-Fructose 6-phosphate <=> L-Glutamate + D-Glucosamine 6-phosphate (R00768, EC 2.6.1.16). Catalysed by glutamine---fructose-6-phosphate transaminase (isomerizing): glmS (GQF42_17630), glmS (GQF42_26255).
(2) D-Glucosamine 6-phosphate => alpha-D-Glucosamine 1-phosphate. Reaction R02060.
(3) alpha-D-Glucosamine 1-phosphate => N-Acetyl-alpha-D-glucosamine 1-phosphate. Acetyl-CoA + alpha-D-Glucosamine 1-phosphate <=> CoA + N-Acetyl-alpha-D-glucosamine 1-phosphate (R05332, EC 2.3.1.157). Catalysed by bifunctional UDP-N-acetylglucosamine pyrophosphorylase / glucosamine-1-phosphate N-acetyltransferase: glmU (GQF42_19370).
(4) N-Acetyl-alpha-D-glucosamine 1-phosphate => UDP-N-acetyl-alpha-D-glucosamine. UTP + N-Acetyl-alpha-D-glucosamine 1-phosphate <=> Diphosphate + UDP-N-acetyl-alpha-D-glucosamine (R00416, EC 2.7.7.23). Catalysed by bifunctional UDP-N-acetylglucosamine pyrophosphorylase / glucosamine-1-phosphate N-acetyltransferase: glmU.
(5) UDP-N-acetyl-alpha-D-glucosamine => UDP-N-acetyl-3-(1-carboxyvinyl)-D-glucosamine. Phosphoenolpyruvate + UDP-N-acetyl-alpha-D-glucosamine <=> UDP-N-acetyl-3-(1-carboxyvinyl)-D-glucosamine + Orthophosphate (R00660, EC 2.5.1.7). Catalysed by UDP-N-acetylglucosamine 1-carboxyvinyltransferase: murA (GQF42_18380), GQF42_32490.
(6) UDP-N-acetyl-3-(1-carboxyvinyl)-D-glucosamine => UDP-N-acetylmuramate. UDP-N-acetylmuramate + NAD+ <=> UDP-N-acetyl-3-(1-carboxyvinyl)-D-glucosamine + NADH + H+ (R03191, EC 1.3.1.98). Catalysed by UDP-N-acetylmuramate dehydrogenase: GQF42_25915. Alternatively: UDP-N-acetylmuramate + NADP+ <=> UDP-N-acetyl-3-(1-carboxyvinyl)-D-glucosamine + NADPH + H+ (R03192, EC 1.3.1.98). Catalysed by UDP-N-acetylmuramate dehydrogenase: GQF42_25915.

[UDP-Glc biosynthesis, Glc => UDP-Glc (module M00549, complete in this genome)]
(1) alpha-D-Glucose => alpha-D-Glucose 6-phosphate. ATP + alpha-D-Glucose <=> ADP + alpha-D-Glucose 6-phosphate (R01786, EC 2.7.1.2). Catalysed by glucokinase: GQF42_07035, GQF42_13625, GQF42_20970, GQF42_33675. Alternatively: Polyphosphate + alpha-D-Glucose <=> Polyphosphate + alpha-D-Glucose 6-phosphate (R02189, EC 2.7.1.63). Catalysed by polyphosphate glucokinase: GQF42_27745.
(2) alpha-D-Glucose 6-phosphate => D-Glucose 1-phosphate. D-Glucose 1-phosphate <=> alpha-D-Glucose 6-phosphate (R00959, EC 5.4.2.2). Catalysed by phosphoglucomutase: GQF42_05240.
(3) D-Glucose 1-phosphate => UDP-glucose. UTP + D-Glucose 1-phosphate <=> Diphosphate + UDP-glucose (R00289, EC 2.7.7.9). Catalysed by UTP--glucose-1-phosphate uridylyltransferase: galU (GQF42_09120), galU (GQF42_19700).

[GDP-Man biosynthesis, Fru-6P => GDP-Man (module M01000, complete in this genome)]
(1) D-Fructose 6-phosphate <=> D-Mannose 6-phosphate. D-Mannose 6-phosphate <=> D-Fructose 6-phosphate (R00772, EC 5.3.1.8). Catalysed by mannose-6-phosphate isomerase: manA (GQF42_18780).
(2) D-Mannose 6-phosphate <=> D-Mannose 1-phosphate (R01818, EC 5.4.2.8). Catalysed by phosphomannomutase: GQF42_27125; mannose-1-phosphate guanylyltransferase / phosphomannomutase: GQF42_09465.
(3) D-Mannose 1-phosphate => GDP-mannose. GTP + D-Mannose 1-phosphate <=> Diphosphate + GDP-mannose (R00885, EC 2.7.7.13). Catalysed by mannose-1-phosphate guanylyltransferase / phosphomannomutase: GQF42_09465.

[UDP-Gal biosynthesis, Gal => UDP-Gal (module M00554, complete in this genome)]
(1) alpha-D-Galactose => alpha-D-Galactose 1-phosphate. ATP + alpha-D-Galactose <=> ADP + alpha-D-Galactose 1-phosphate (R01092, EC 2.7.1.6). Catalysed by galactokinase: galK (GQF42_19445).
(2) alpha-D-Galactose 1-phosphate => UDP-alpha-D-galactose. UDP-glucose + alpha-D-Galactose 1-phosphate <=> D-Glucose 1-phosphate + UDP-alpha-D-galactose (R00955, EC 2.7.7.12). Catalysed by UDPglucose--hexose-1-phosphate uridylyltransferase: galT (GQF42_19455).

[dTDP-L-Rha biosynthesis, Glc-1P => dTDP-L-Rha (module M00793, partly present)]
(1) D-Glucose 1-phosphate => dTDP-glucose. dTTP + D-Glucose 1-phosphate <=> Diphosphate + dTDP-glucose (R02328, EC 2.7.7.24). Catalysed by glucose-1-phosphate thymidylyltransferase: rfbA (GQF42_07600).
(2) dTDP-glucose => dTDP-4-oxo-6-deoxy-D-glucose. dTDP-glucose <=> dTDP-4-oxo-6-deoxy-D-glucose + H2O (R06513, EC 4.2.1.46). Catalysed by dTDP-glucose 4,6-dehydratase: rfbB (GQF42_07605), rfbB (GQF42_39470).
(3) dTDP-4-oxo-6-deoxy-D-glucose <=> dTDP-4-dehydro-beta-L-rhamnose (R06514, EC 5.1.3.13). Catalysed by dTDP-4-dehydrorhamnose 3,5-epimerase: GQF42_07450.
(4) dTDP-4-dehydro-beta-L-rhamnose => dTDP-L-rhamnose. Reaction R02777.

[Further reactions]
N-Acetyl-D-mannosamine 6-phosphate => N-Acetylneuraminate 9-phosphate. N-Acetylneuraminate 9-phosphate + Orthophosphate <=> N-Acetyl-D-mannosamine 6-phosphate + Phosphoenolpyruvate + H2O (R04435, EC 2.5.1.56). Catalysed by N-acetylneuraminate synthase: GQF42_26950.
dTDP-3-methyl-4-oxo-2,6-dideoxy-L-allose => dTDP-L-mycarose. dTDP-3-methyl-4-oxo-2,6-dideoxy-L-allose + NADPH + H+ <=> dTDP-L-mycarose + NADP+ (R06436, EC 1.1.1.-). Catalysed by dTDP-4-keto-6-deoxy-L-hexose 4-reductase: GQF42_07455.
dTDP-4-oxo-2,6-dideoxy-D-glucose => dTDP-4-oxo-2,3,6-trideoxy-D-glucose. dTDP-4-oxo-2,6-dideoxy-D-glucose + Reduced ferredoxin + H+ <=> dTDP-4-oxo-2,3,6-trideoxy-D-glucose + H2O + Oxidized ferredoxin (R08930, EC 4.2.1.164). Catalysed by dTDP-4-dehydro-2,6-dideoxy-D-glucose 3-dehydratase: rfbH (GQF42_07470).
N-Acetyl-D-mannosamine => N-Acetylneuraminate. N-Acetylneuraminate + Orthophosphate <=> N-Acetyl-D-mannosamine + Phosphoenolpyruvate + H2O (R01804, EC 2.5.1.56). Catalysed by N-acetylneuraminate synthase: GQF42_26950.
UDP-glucose <=> UDP-alpha-D-galactose (R00291, EC 5.1.3.2). Catalysed by UDP-glucose 4-epimerase: galE (GQF42_18580), galE (GQF42_19450), GQF42_25075, galE (GQF42_37570).
D-Glucose 1-phosphate => ADP-glucose. ATP + D-Glucose 1-phosphate <=> Diphosphate + ADP-glucose (R00948, EC 2.7.7.27). Catalysed by glucose-1-phosphate adenylyltransferase: glgC (GQF42_38505).
dTDP-6-deoxy-beta-L-talose <=> dTDP-L-rhamnose (R10279, EC 5.1.3.25). Catalysed by dTDP-L-rhamnose 4-epimerase: GQF42_04940.
D-Fructose => D-Fructose 6-phosphate. ATP + D-Fructose <=> ADP + D-Fructose 6-phosphate (R00760, EC 2.7.1.4). Catalysed by fructokinase: GQF42_12625.

[Modules complete in this genome]
UDP-Glc biosynthesis, Glc => UDP-Glc (M00549)
UDP-Gal biosynthesis, Gal => UDP-Gal (M00554)
UDP-GlcNAc biosynthesis, prokaryotes, Fru-6P => UDP-GlcNAc (M00909)
UDP-MurNAc biosynthesis, Fru-6P => UDP-MurNAc (M00995)
GDP-Man biosynthesis, Fru-6P => GDP-Man (M01000)
